905011.0 (lanl/friendlyNets): Butanoate metabolism
Organism: uncultured Anaerotruncus sp.
3 reactions and 5 genes.
The model file names no subsystems; reactions are grouped by the subsystem or pathway that their identifiers have in BiGG, VMH, KEGG or MetaCyc, so a group may be only a fragment of its pathway.

1. rxn02527, EC 1.1.1.-
   Butanal + NADH + H+ ⇌ n-Butanol + NAD  (cytosol)
   Genes: SCJ44335.1 or SCJ33262.1 or SCJ55804.1

2. Acetoacetate:CoA ligase (AMP-forming), EC 6.2.1.16
   Acetoacetate + ATP + CoA → Acetoacetyl-CoA + PPi + AMP + H+  (cytosol)
   Genes: SCJ86803.1

3. (S)-2-Hydroxy-2-methyl-3-oxobutanoate carboxy-lyase, EC 4.1.1.5
   (2S)-2-hydroxy-2-methyl-3-oxobutanoate + H+ → (-)-acetoin + CO2  (cytosol)
   Genes: SCJ72408.1